De Novo Triacylglycerol Biosynthesis TG(18:1(11Z)/20:1(11Z)/20:1(11Z)) (SMP0074990, PW076006)

Organism: Bos taurus
Category: Metabolic

Summary
A triglyceride (TG, triacylglycerol, TAG, or triacylglyceride) is an ester derived from glycerol and three fatty acids. Triglycerides are the main constituents of body fat in humans and other animals, as well as vegetable fat. They are also present in the blood to enable the bidirectional transference of adipose fat and blood glucose from the liver, and are a major component of human skin oils (Wikipedia). De novo biosynthesis of triglycerides is also known as the phosphatidic acid pathway, and it is mainly associated with the liver and adipose tissue. All membrane-localized enzymes are coloured dark green in the image. First, dihydroxyacetone phosphate (or glycerone phosphate) from glycolysis is used by the cytosolic enzyme glycerol-3-phosphate dehydrogenase [NAD(+)] to synthesize sn-glycerol 3-phosphate. Second, the mitochondrial outer membrane enzyme glycerol-3-phosphate acyltransferase esterifies an acyl-group to the sn-1 position of sn-glycerol 3-phosphate to form 1-acyl-sn-glycerol 3-phosphate (lysophosphatidic acid or LPA). The next three steps are localized to the endoplasmic reticulum membrane. The enzyme 1-acyl-sn-glycerol-3-phosphate acyltransferase converts LPA into phosphatidic acid (1,2-diacyl-sn-glycerol 3-phosphate) by esterifying an acyl-group to the sn-2 position of the glycerol backbone. Next, magnesium-dependent phosphatidate phosphatase catalyzes the conversion of phosphatidic acid into diacylglycerol. Last, the enzyme diacylglycerol O-acyltransferase synthesizes triacylglycerol from diacylglycerol and a fatty acyl-CoA.

Steps
1. NADH + Dihydroxyacetone phosphate + Hydrogen Ion => NAD + Glycerol 3-phosphate; enzyme: Glycerol-3-phosphate dehydrogenase [NAD(+)], cytoplasmic (GPD1)
2. Glycerol 3-phosphate + cis-Vaccenoyl-CoA => Coenzyme A + LPA(18:1(11Z)/0:0); enzyme: Dihydroxyacetone phosphate acyltransferase (GNPAT)
3. Transport: LPA(18:1(11Z)/0:0) [Mitochondrial Outer Membrane] => LPA(18:1(11Z)/0:0) [Endoplasmic Reticulum Membrane]
4. Gondoyl-CoA + LPA(18:1(11Z)/0:0) => Coenzyme A + PA(18:1(11Z)/20:1(11Z)); enzyme: 1-acyl-sn-glycerol-3-phosphate acyltransferase alpha (AGPAT1)
5. Water + PA(18:1(11Z)/20:1(11Z)) => DG(18:1(11Z)/20:1(11Z)/0:0) + Phosphate; enzyme: Lipin 1 (LPIN1)
6. DG(18:1(11Z)/20:1(11Z)/0:0) + Gondoyl-CoA => Coenzyme A + TG(18:1(11Z)/20:1(11Z)/20:1(11Z)); enzyme: Diacylglycerol O-acyltransferase 1 (DGAT1)

Linked pathways
Glycolysis via Dihydroxyacetone phosphate

Proteins
Glycerol-3-phosphate dehydrogenase [NAD(+)], cytoplasmic (GPD1, Q5EA88); Dihydroxyacetone phosphate acyltransferase (GNPAT, A4IF87); Lipin 1 (LPIN1, E1BPE8); Diacylglycerol O-acyltransferase 1 (DGAT1, Q8MK44); 1-acyl-sn-glycerol-3-phosphate acyltransferase alpha (AGPAT1, Q95JH2)

Metabolites
Coenzyme A; DG(18:1(11Z)/20:1(11Z)/0:0); Dihydroxyacetone phosphate; Glycerol 3-phosphate; Gondoyl-CoA; Hydrogen Ion; LPA(18:1(11Z)/0:0); NAD; NADH; PA(18:1(11Z)/20:1(11Z)); Phosphate; TG(18:1(11Z)/20:1(11Z)/20:1(11Z)); Water; cis-Vaccenoyl-CoA